One subsystem of blankName (saracardoso/Metabolic_Models), a genome-scale metabolic model of Homo sapiens: 37 reactions and 37 genes.

reaction | equation | compartment | EC | gene rule | PMID
MAR03822 | 1-pyrroline-5-carboxylate + 2 H2O + NAD+ → glutamate + H+ + NADH | mitochondria | 1.5.1.12 | ALDH4A1 | - Closed in the default model.
MAR03804 | AKG + 2 H+ + NADPH + NH3 ⇌ glutamate + H2O + NADP+ | mitochondria | 1.4.1.3 | GLUD1 or GLUD2 | 11254391, 3377777
MAR03827 | AKG + aspartate ⇌ glutamate + OAA | mitochondria | 2.6.1.1 | GOT2 | 3207426, 7499788, 7719646
MAR04109 | AKG + alanine ⇌ glutamate + pyruvate | mitochondria | 2.6.1.2 | GPT2 | 15663181, 2088925, 454616
MAR04693 | 4-aminobutyrate + AKG ⇌ glutamate + succinate semialdehyde | mitochondria | 2.6.1.19 | ABAT | -
MAR04287 | H2O + NADP+ + succinate semialdehyde → 2 H+ + NADPH + succinate | mitochondria | 1.2.1.16 | LDHA | 4066712, 7814412
MAR04285 | H2O + NAD+ + succinate semialdehyde → 2 H+ + NADH + succinate | mitochondria | 1.2.1.24, 1.2.1.16 | ALDH5A1 or KIAA0319 | 3190233, 656447, 7616245, 7814412 Closed in the default model.
Formation of 4-Hydroxy-Butyrate | H+ + NADH + succinate semialdehyde → NAD+ + 4-Hydroxy-Butyrate | mitochondria | 2.3.1.9 | - | 9553943, 3126356
MAR04197 | glutamine + pyruvate → 2-oxoglutaramate + alanine | mitochondria | 2.6.1.15, 2.6.1.63 | AADAT or KYAT3 | 12850267, 1296212, 3003500, 4762917, 4797019, 4822504, 5059882
MAR04115 | 2-oxoglutaramate + H2O → AKG + H+ + NH3 | mitochondria | 3.5.1.3 | NIT2 | 3003502, 319948, 4436326, 5114531, 894284
MAR03802 | AKG + 2 H+ + NADH + NH3 → glutamate + H2O + NAD+ | mitochondria | 1.4.1.3 | GLUD1 or GLUD2 | 11254391, 3377777 Closed in the default model.
MAR03865 | 3-sulfinoalanine + AKG + H+ → 3-sulfinylpyruvic acid + glutamate | mitochondria | 2.6.1.1, 2.6.1.7 | GOT2 | -
MAR06780 | AKG + tyrosine → 4-hydroxyphenylpyruvate + glutamate | mitochondria | 2.6.1.5, 2.6.1.57, 2.6.1.1 | GOT2 or TAT | - Closed in the default model.
MAR03862 | asparagine + H2O → aspartate + H+ + NH3 | mitochondria | 3.4.19.5 | ASRGL1 or ASPG | - Closed in the default model.
MAR08626 | acetyl-CoA + aspartate → CoA + H+ + N-acetyl-L-aspartate | mitochondria | - | ASPNAT | - Closed in the default model.
MAR03870 | GSSG + H+ + NADPH → 2 GSH + NADP+ | mitochondria | 1.8.1.7 | GSR | 10708558, 10781871, 1154381, 12821209, 237922, 3003504, 31912, 4380255, 6170346, 8981046, 9621574
MAR03873 | 2 ATP + CO2 + H2O + NH3 → 2 ADP + carbamoyl-phosphate + 2 H+ + Pi | mitochondria | 6.3.4.16 | CPS1 | 15897806, 175068, 2893372, 3886433, 4347313, 7248316 Closed in the default model.
MAR08654 | 2 ATP + HCO3- + NH3 → 2 ADP + carbamoyl-phosphate + H+ + Pi | mitochondria | 6.3.4.16 | CPS1 | - Closed in the default model.
MAR03892 | glutamine + H2O → glutamate + H+ + NH3 | mitochondria | 3.5.1.2, 3.5.1.38 | GLS | 11015561, 11130979, 17267261, 6704422
MAR04118 | GSSG + H+ + NADPH → 2 GSH + NADP+ | cytosol | 1.8.1.7 | GSR | 10708558, 10781871, 1154381, 12821209, 237922, 3003504, 31912, 4380255, 6170346, 8981046, 9621574
MAR06969 | H2O + N-acetyl-L-asparagine → acetate + asparagine | cytosol | 3.5.1.15 | ASPA or ACY3 | 10837925, 8252036 Closed in the default model.
MAR04172 | asparagine + H2O → aspartate + H+ + NH3 | cytosol | 3.5.1.1, 3.5.1.38 | ASRGL1 or ASPG | 4311065, 4894450 Closed in the default model.
MAR03811 | aspartate + ATP + citrulline → AMP + argininosuccinate + H+ + PPi | cytosol | 6.3.4.5 | ASS1 | 12055339, 518841, 6194510, 650761, 652976, 7776957
MAR03813 | arginine + fumarate ⇌ argininosuccinate | cytosol | 4.3.2.1 | ASL or CRCP | 11092456, 12055339
MAR03829 | AKG + aspartate ⇌ glutamate + OAA | cytosol | 2.6.1.1 | GOT1 or GOT1L1 | 3207426, 7499788, 7719646
MAR03890 | ATP + glutamate + NH3 → ADP + glutamine + Pi | cytosol | 6.3.1.2 | GLUL or LGSN | 11080211, 1356223, 14583610, 16213501, 7595668, 8838581, 9053810 Closed in the default model.
MAR09802 | glutamine + H2O → glutamate + H+ + NH3 | cytosol | 3.5.1.2, 3.5.1.38 | GLS2 | 11015561, 11130979, 17267261, 6704422
MAR04690 | glutamate + H+ → 4-aminobutyrate + CO2 | cytosol | 4.1.1.15 | GAD1 or GAD2 | - Closed in the default model.
MAR06970 | (S)-2-aminobutanoate + AKG ⇌ 2-oxobutyrate + glutamate | cytosol | 2.6.1.2 | GPT | 6820415
MAR03903 | aspartate + ATP + glutamine + H2O → AMP + asparagine + glutamate + H+ + PPi | cytosol | 6.3.5.4 | ASNS | 4216348
MAR04196 | glutamine + pyruvate → 2-oxoglutaramate + alanine | cytosol | 2.6.1.15, 2.6.1.63 | KYAT1 | 12850267, 1296212, 3003500, 4762917, 4797019, 4822504, 5059882
MAR04114 | 2-oxoglutaramate + H2O → AKG + H+ + NH3 | cytosol | 3.5.1.3 | NIT2 | 3003502, 319948, 4436326, 5114531, 894284
MAR03899 | AKG + alanine → glutamate + pyruvate | cytosol | 2.6.1.2 | GPT | 15663181, 2088925, 454616 Closed in the default model.
MAR03831 | aspartate → fumarate + H+ + NH3 | cytosol | 4.3.1.1 | FH | -
MAR07641 | D-aspartate + H2O + O2 → H+ + H2O2 + NH3 + OAA | peroxisome | 1.4.3.1 | DDO | -
MAR07642 | D-alanine → alanine | cytosol | - | PLPBP | - Closed in the default model.
MAR08628 | H2O + N-acetyl-L-aspartate → acetate + aspartate | cytosol | 3.5.1.15 | ASPA or ACY3 | - Closed in the default model.

Subsystem: Alanine, aspartate and glutamate metabolism